MegaModel for ASV00895 from 2 GCFs (ModelSEED/ProjectNotebooks): Transport, extracellular
Organism: an organism or community that the file does not name
60 reactions and 61 genes.
The model file names no subsystems; reactions are grouped by the subsystem or pathway that their identifiers have in BiGG, VMH, KEGG or MetaCyc, so a group may be only a fragment of its pathway.

- meso-2,6-Diaminoheptanedioate [extracellular space] + H+ [extracellular space] ⇌ meso-2,6-Diaminoheptanedioate [cytosol] + H+ [cytosol]. meso-2,6-Diaminoheptanedioate transport via proton symport, reversible, no gene assigned.
- 4-hydroxybenzoate [extracellular space] + H+ [extracellular space] ⇌ 4-hydroxybenzoate [cytosol] + H+ [cytosol]. 4-Hydroxybenzoate transport via proton symport, no gene assigned.
- Acetate [extracellular space] ⇌ Acetate [cytosol]. acetate transporter, no gene assigned.
- 2-Oxoglutarate [extracellular space] + H+ [extracellular space] ⇌ 2-Oxoglutarate [cytosol] + H+ [cytosol]. 2-oxoglutarate reversible transport via symport, encoded by Curtobacterium_flaccumfaciens_MEB126__.RAST.CDS.177.
- L-alanyl-L-aspartate [extracellular space] + ATP [cytosol] + H2O [cytosol] → ADP [cytosol] + L-alanyl-L-aspartate [cytosol] + H+ [cytosol] + phosphate [cytosol]. L-alanyl-L-aspartate transport via ABC system, encoded by Curtobacterium_flaccumfaciens_MEB126__.RAST.CDS.1213 or Curtobacterium_flaccumfaciens_MEB126__.RAST.CDS.1271 or Curtobacterium_flaccumfaciens_MEB126__.RAST.CDS.864 or Curtobacterium_flaccumfaciens_MEB126__.RAST.CDS.1772 or Curtobacterium_flaccumfaciens_MEB126__.RAST.CDS.1212 or Curtobacterium_flaccumfaciens_MEB126__.RAST.CDS.1273 or Curtobacterium_flaccumfaciens_MEB126__.RAST.CDS.3261 or Curtobacterium_flaccumfaciens_MEB126__.RAST.CDS.2412 or Curtobacterium_flaccumfaciens_MEB126__.RAST.CDS.1218 or Curtobacterium_flaccumfaciens_MEB126__.RAST.CDS.1275 or Curtobacterium_flaccumfaciens_MEB126__.RAST.CDS.532 or Curtobacterium_flaccumfaciens_MEB126__.RAST.CDS.1210 or Curtobacterium_flaccumfaciens_MEB126__.RAST.CDS.447 or Curtobacterium_flaccumfaciens_MEB126__.RAST.CDS.3045 or Curtobacterium_flaccumfaciens_MEB126__.RAST.CDS.486.
- L-alanyl-L-glutamine [extracellular space] + ATP [cytosol] + H2O [cytosol] → ADP [cytosol] + L-alanyl-L-glutamine [cytosol] + H+ [cytosol] + phosphate [cytosol]. L-alanyl-L-glutamine transport via ABC system, encoded by Curtobacterium_flaccumfaciens_MEB126__.RAST.CDS.1271 or Curtobacterium_flaccumfaciens_MEB126__.RAST.CDS.1213 or Curtobacterium_flaccumfaciens_MEB126__.RAST.CDS.1772 or Curtobacterium_flaccumfaciens_MEB126__.RAST.CDS.864 or Curtobacterium_flaccumfaciens_MEB126__.RAST.CDS.1212 or Curtobacterium_flaccumfaciens_MEB126__.RAST.CDS.1273 or Curtobacterium_flaccumfaciens_MEB126__.RAST.CDS.3261 or Curtobacterium_flaccumfaciens_MEB126__.RAST.CDS.2412 or Curtobacterium_flaccumfaciens_MEB126__.RAST.CDS.1275 or Curtobacterium_flaccumfaciens_MEB126__.RAST.CDS.1218 or Curtobacterium_flaccumfaciens_MEB126__.RAST.CDS.447 or Curtobacterium_flaccumfaciens_MEB126__.RAST.CDS.3045 or Curtobacterium_flaccumfaciens_MEB126__.RAST.CDS.486 or Curtobacterium_flaccumfaciens_MEB126__.RAST.CDS.532 or Curtobacterium_flaccumfaciens_MEB126__.RAST.CDS.1210.
- L-alanyl-L-glutamate [extracellular space] + ATP [cytosol] + H2O [cytosol] → ADP [cytosol] + L-alanyl-L-glutamate [cytosol] + H+ [cytosol] + phosphate [cytosol]. L-alanyl-L-glutamate transport via ABC system, encoded by Curtobacterium_flaccumfaciens_MEB126__.RAST.CDS.1271 or Curtobacterium_flaccumfaciens_MEB126__.RAST.CDS.1213 or Curtobacterium_flaccumfaciens_MEB126__.RAST.CDS.1273 or Curtobacterium_flaccumfaciens_MEB126__.RAST.CDS.3261 or Curtobacterium_flaccumfaciens_MEB126__.RAST.CDS.1772 or Curtobacterium_flaccumfaciens_MEB126__.RAST.CDS.864 or Curtobacterium_flaccumfaciens_MEB126__.RAST.CDS.1212 or Curtobacterium_flaccumfaciens_MEB126__.RAST.CDS.2412 or Curtobacterium_flaccumfaciens_MEB126__.RAST.CDS.1218 or Curtobacterium_flaccumfaciens_MEB126__.RAST.CDS.1275 or Curtobacterium_flaccumfaciens_MEB126__.RAST.CDS.486 or Curtobacterium_flaccumfaciens_MEB126__.RAST.CDS.3045 or Curtobacterium_flaccumfaciens_MEB126__.RAST.CDS.447 or Curtobacterium_flaccumfaciens_MEB126__.RAST.CDS.1210 or Curtobacterium_flaccumfaciens_MEB126__.RAST.CDS.532.
- L-alanylglycine [extracellular space] + ATP [cytosol] + H2O [cytosol] → ADP [cytosol] + L-alanylglycine [cytosol] + H+ [cytosol] + phosphate [cytosol]. L-alanylglycine transport via ABC system, encoded by Curtobacterium_flaccumfaciens_MEB126__.RAST.CDS.1213 or Curtobacterium_flaccumfaciens_MEB126__.RAST.CDS.1271 or Curtobacterium_flaccumfaciens_MEB126__.RAST.CDS.1772 or Curtobacterium_flaccumfaciens_MEB126__.RAST.CDS.864 or Curtobacterium_flaccumfaciens_MEB126__.RAST.CDS.1212 or Curtobacterium_flaccumfaciens_MEB126__.RAST.CDS.1273 or Curtobacterium_flaccumfaciens_MEB126__.RAST.CDS.3261 or Curtobacterium_flaccumfaciens_MEB126__.RAST.CDS.2412 or Curtobacterium_flaccumfaciens_MEB126__.RAST.CDS.1218 or Curtobacterium_flaccumfaciens_MEB126__.RAST.CDS.1275 or Curtobacterium_flaccumfaciens_MEB126__.RAST.CDS.447 or Curtobacterium_flaccumfaciens_MEB126__.RAST.CDS.486 or Curtobacterium_flaccumfaciens_MEB126__.RAST.CDS.3045 or Curtobacterium_flaccumfaciens_MEB126__.RAST.CDS.532 or Curtobacterium_flaccumfaciens_MEB126__.RAST.CDS.1210.
- L-alanyl-L-histidine [extracellular space] + ATP [cytosol] + H2O [cytosol] → ADP [cytosol] + L-alanyl-L-histidine [cytosol] + H+ [cytosol] + phosphate [cytosol]. L-alanyl-L-histidine transport via ABC system, encoded by Curtobacterium_flaccumfaciens_MEB126__.RAST.CDS.1213 or Curtobacterium_flaccumfaciens_MEB126__.RAST.CDS.1271 or Curtobacterium_flaccumfaciens_MEB126__.RAST.CDS.1212 or Curtobacterium_flaccumfaciens_MEB126__.RAST.CDS.1772 or Curtobacterium_flaccumfaciens_MEB126__.RAST.CDS.864 or Curtobacterium_flaccumfaciens_MEB126__.RAST.CDS.3261 or Curtobacterium_flaccumfaciens_MEB126__.RAST.CDS.1273 or Curtobacterium_flaccumfaciens_MEB126__.RAST.CDS.2412 or Curtobacterium_flaccumfaciens_MEB126__.RAST.CDS.1218 or Curtobacterium_flaccumfaciens_MEB126__.RAST.CDS.1275 or Curtobacterium_flaccumfaciens_MEB126__.RAST.CDS.1210 or Curtobacterium_flaccumfaciens_MEB126__.RAST.CDS.532 or Curtobacterium_flaccumfaciens_MEB126__.RAST.CDS.486 or Curtobacterium_flaccumfaciens_MEB126__.RAST.CDS.3045 or Curtobacterium_flaccumfaciens_MEB126__.RAST.CDS.447.
- L-alanyl-L-leucine [extracellular space] + ATP [cytosol] + H2O [cytosol] → ADP [cytosol] + L-alanyl-L-leucine [cytosol] + H+ [cytosol] + phosphate [cytosol]. L-alanyl-L-leucine transport via ABC system, encoded by Curtobacterium_flaccumfaciens_MEB126__.RAST.CDS.1213 or Curtobacterium_flaccumfaciens_MEB126__.RAST.CDS.1271 or Curtobacterium_flaccumfaciens_MEB126__.RAST.CDS.1212 or Curtobacterium_flaccumfaciens_MEB126__.RAST.CDS.1772 or Curtobacterium_flaccumfaciens_MEB126__.RAST.CDS.864 or Curtobacterium_flaccumfaciens_MEB126__.RAST.CDS.3261 or Curtobacterium_flaccumfaciens_MEB126__.RAST.CDS.1273 or Curtobacterium_flaccumfaciens_MEB126__.RAST.CDS.2412 or Curtobacterium_flaccumfaciens_MEB126__.RAST.CDS.1275 or Curtobacterium_flaccumfaciens_MEB126__.RAST.CDS.1218 or Curtobacterium_flaccumfaciens_MEB126__.RAST.CDS.447 or Curtobacterium_flaccumfaciens_MEB126__.RAST.CDS.3045 or Curtobacterium_flaccumfaciens_MEB126__.RAST.CDS.486 or Curtobacterium_flaccumfaciens_MEB126__.RAST.CDS.532 or Curtobacterium_flaccumfaciens_MEB126__.RAST.CDS.1210.
- L-alanyl-L-threonine [extracellular space] + ATP [cytosol] + H2O [cytosol] → ADP [cytosol] + L-alanyl-L-threonine [cytosol] + H+ [cytosol] + phosphate [cytosol]. L-alanyl-L-threonine transport via ABC system, encoded by Curtobacterium_flaccumfaciens_MEB126__.RAST.CDS.1213 or Curtobacterium_flaccumfaciens_MEB126__.RAST.CDS.1271 or Curtobacterium_flaccumfaciens_MEB126__.RAST.CDS.1212 or Curtobacterium_flaccumfaciens_MEB126__.RAST.CDS.864 or Curtobacterium_flaccumfaciens_MEB126__.RAST.CDS.1772 or Curtobacterium_flaccumfaciens_MEB126__.RAST.CDS.3261 or Curtobacterium_flaccumfaciens_MEB126__.RAST.CDS.1273 or Curtobacterium_flaccumfaciens_MEB126__.RAST.CDS.2412 or Curtobacterium_flaccumfaciens_MEB126__.RAST.CDS.1275 or Curtobacterium_flaccumfaciens_MEB126__.RAST.CDS.1218 or Curtobacterium_flaccumfaciens_MEB126__.RAST.CDS.1210 or Curtobacterium_flaccumfaciens_MEB126__.RAST.CDS.532 or Curtobacterium_flaccumfaciens_MEB126__.RAST.CDS.486 or Curtobacterium_flaccumfaciens_MEB126__.RAST.CDS.3045 or Curtobacterium_flaccumfaciens_MEB126__.RAST.CDS.447.
- arsenite [extracellular space] ⇌ arsenite [cytosol]. arsenite transport via diffusion, encoded by Curtobacterium_flaccumfaciens_MEB126__.RAST.CDS.643.
- Biotin [extracellular space] + ATP [cytosol] + H2O [cytosol] → Biotin [cytosol] + ADP [cytosol] + H+ [cytosol] + phosphate [cytosol]. Biotin transport via ABC system, encoded by Curtobacterium_flaccumfaciens_MEB126__.RAST.CDS.1035 or Curtobacterium_flaccumfaciens_MEB126__.RAST.CDS.2974.
- calcium(2+) [extracellular space] + H+ [cytosol] → calcium(2+) [cytosol] + H+ [extracellular space]. Calcium transport via proton antiport, irreversible, encoded by Curtobacterium_flaccumfaciens_MEB126__.RAST.CDS.2574.
- L-cysteinylglycine [extracellular space] + ATP [cytosol] + H2O [cytosol] → ADP [cytosol] + L-cysteinylglycine [cytosol] + H+ [cytosol] + phosphate [cytosol]. L-cysteinylglycine transport via ABC system, encoded by Curtobacterium_flaccumfaciens_MEB126__.RAST.CDS.1213 or Curtobacterium_flaccumfaciens_MEB126__.RAST.CDS.1271 or Curtobacterium_flaccumfaciens_MEB126__.RAST.CDS.3261 or Curtobacterium_flaccumfaciens_MEB126__.RAST.CDS.1273 or Curtobacterium_flaccumfaciens_MEB126__.RAST.CDS.1212 or Curtobacterium_flaccumfaciens_MEB126__.RAST.CDS.1772 or Curtobacterium_flaccumfaciens_MEB126__.RAST.CDS.864 or Curtobacterium_flaccumfaciens_MEB126__.RAST.CDS.2412 or Curtobacterium_flaccumfaciens_MEB126__.RAST.CDS.1275 or Curtobacterium_flaccumfaciens_MEB126__.RAST.CDS.1218 or Curtobacterium_flaccumfaciens_MEB126__.RAST.CDS.1210 or Curtobacterium_flaccumfaciens_MEB126__.RAST.CDS.532 or Curtobacterium_flaccumfaciens_MEB126__.RAST.CDS.486 or Curtobacterium_flaccumfaciens_MEB126__.RAST.CDS.3045 or Curtobacterium_flaccumfaciens_MEB126__.RAST.CDS.447.
- Choline [extracellular space] + H+ [extracellular space] ⇌ Choline [cytosol] + H+ [cytosol]. choline transport via proton symport, reversible, encoded by Curtobacterium_flaccumfaciens_MEB126__.RAST.CDS.2519.
- CO2 [extracellular space] ⇌ CO2 [cytosol]. CO2 Transporter via Diffusion, no gene assigned.
- cytosine [extracellular space] + H+ [extracellular space] ⇌ cytosine [cytosol] + H+ [cytosol]. cytosine transport inout via proton symporter, encoded by (unknown gene and Curtobacterium_flaccumfaciens_MEB126__.RAST.CDS.1435) or Curtobacterium_flaccumfaciens_MEB126__.RAST.CDS.2148 or Curtobacterium_flaccumfaciens_MEB126__.RAST.CDS.3566.
- 2-deoxy-D-ribose [extracellular space] + ATP [cytosol] + H2O [cytosol] → ADP [cytosol] + 2-deoxy-D-ribose [cytosol] + H+ [cytosol] + phosphate [cytosol]. Deoxyribose transport via ABC system, encoded by unknown genes and Curtobacterium_flaccumfaciens_MEB126__.RAST.CDS.2634 and (Curtobacterium_flaccumfaciens_MEB126__.RAST.CDS.739 or Curtobacterium_flaccumfaciens_MEB126__.RAST.CDS.738 or Curtobacterium_flaccumfaciens_MEB126__.RAST.CDS.2635).
- Fe3+ [extracellular space] → Fe3+ [cytosol]. iron III transport, encoded by (Curtobacterium_flaccumfaciens_MEB126__.RAST.CDS.2617 or Curtobacterium_flaccumfaciens_MEB126__.RAST.CDS.988) and Curtobacterium_flaccumfaciens_MEB126__.RAST.CDS.2616.
- Formate [extracellular space] + H+ [extracellular space] ⇌ Formate [cytosol] + H+ [cytosol]. formate transport in via proton symport, encoded by Curtobacterium_flaccumfaciens_MEB126__.RAST.CDS.537.
- D-glucose [extracellular space] + H+ [extracellular space] → D-glucose [cytosol] + H+ [cytosol]. D-glucose transport in via proton symport, encoded by Curtobacterium_flaccumfaciens_MEB126__.RAST.CDS.1456.
- ATP [cytosol] + Glycyl-L-asparagine [extracellular space] + H2O [cytosol] → ADP [cytosol] + Glycyl-L-asparagine [cytosol] + H+ [cytosol] + phosphate [cytosol]. Glycyl-L-asparagine transport via ABC system, encoded by Curtobacterium_flaccumfaciens_MEB126__.RAST.CDS.1213 or Curtobacterium_flaccumfaciens_MEB126__.RAST.CDS.1271 or Curtobacterium_flaccumfaciens_MEB126__.RAST.CDS.1273 or Curtobacterium_flaccumfaciens_MEB126__.RAST.CDS.3261 or Curtobacterium_flaccumfaciens_MEB126__.RAST.CDS.864 or Curtobacterium_flaccumfaciens_MEB126__.RAST.CDS.1772 or Curtobacterium_flaccumfaciens_MEB126__.RAST.CDS.1212 or Curtobacterium_flaccumfaciens_MEB126__.RAST.CDS.2412 or Curtobacterium_flaccumfaciens_MEB126__.RAST.CDS.1275 or Curtobacterium_flaccumfaciens_MEB126__.RAST.CDS.1218 or Curtobacterium_flaccumfaciens_MEB126__.RAST.CDS.532 or Curtobacterium_flaccumfaciens_MEB126__.RAST.CDS.1210 or Curtobacterium_flaccumfaciens_MEB126__.RAST.CDS.447 or Curtobacterium_flaccumfaciens_MEB126__.RAST.CDS.3045 or Curtobacterium_flaccumfaciens_MEB126__.RAST.CDS.486.
- ATP [cytosol] + Glycyl-L-aspartate [extracellular space] + H2O [cytosol] → ADP [cytosol] + Glycyl-L-aspartate [cytosol] + H+ [cytosol] + phosphate [cytosol]. Glycyl-L-aspartate transport via ABC system, encoded by Curtobacterium_flaccumfaciens_MEB126__.RAST.CDS.1213 or Curtobacterium_flaccumfaciens_MEB126__.RAST.CDS.1271 or Curtobacterium_flaccumfaciens_MEB126__.RAST.CDS.1273 or Curtobacterium_flaccumfaciens_MEB126__.RAST.CDS.3261 or Curtobacterium_flaccumfaciens_MEB126__.RAST.CDS.1772 or Curtobacterium_flaccumfaciens_MEB126__.RAST.CDS.864 or Curtobacterium_flaccumfaciens_MEB126__.RAST.CDS.1212 or Curtobacterium_flaccumfaciens_MEB126__.RAST.CDS.2412 or Curtobacterium_flaccumfaciens_MEB126__.RAST.CDS.1218 or Curtobacterium_flaccumfaciens_MEB126__.RAST.CDS.1275 or Curtobacterium_flaccumfaciens_MEB126__.RAST.CDS.1210 or Curtobacterium_flaccumfaciens_MEB126__.RAST.CDS.532 or Curtobacterium_flaccumfaciens_MEB126__.RAST.CDS.486 or Curtobacterium_flaccumfaciens_MEB126__.RAST.CDS.3045 or Curtobacterium_flaccumfaciens_MEB126__.RAST.CDS.447.
- Glycerol [cytosol] ⇌ Glycerol [extracellular space]. Glycerol Transport via Channel, encoded by Curtobacterium_flaccumfaciens_MEB126__.RAST.CDS.1846.
- ATP [cytosol] + Glycyl-L-glutamine [extracellular space] + H2O [cytosol] → ADP [cytosol] + Glycyl-L-glutamine [cytosol] + H+ [cytosol] + phosphate [cytosol]. Glycyl-L-glutamine transport via ABC system, encoded by Curtobacterium_flaccumfaciens_MEB126__.RAST.CDS.1271 or Curtobacterium_flaccumfaciens_MEB126__.RAST.CDS.1213 or Curtobacterium_flaccumfaciens_MEB126__.RAST.CDS.1212 or Curtobacterium_flaccumfaciens_MEB126__.RAST.CDS.1772 or Curtobacterium_flaccumfaciens_MEB126__.RAST.CDS.864 or Curtobacterium_flaccumfaciens_MEB126__.RAST.CDS.3261 or Curtobacterium_flaccumfaciens_MEB126__.RAST.CDS.1273 or Curtobacterium_flaccumfaciens_MEB126__.RAST.CDS.2412 or Curtobacterium_flaccumfaciens_MEB126__.RAST.CDS.1275 or Curtobacterium_flaccumfaciens_MEB126__.RAST.CDS.1218 or Curtobacterium_flaccumfaciens_MEB126__.RAST.CDS.3045 or Curtobacterium_flaccumfaciens_MEB126__.RAST.CDS.486 or Curtobacterium_flaccumfaciens_MEB126__.RAST.CDS.447 or Curtobacterium_flaccumfaciens_MEB126__.RAST.CDS.1210 or Curtobacterium_flaccumfaciens_MEB126__.RAST.CDS.532.
- ATP [cytosol] + Glycyl-L-glutamate [extracellular space] + H2O [cytosol] → ADP [cytosol] + Glycyl-L-glutamate [cytosol] + H+ [cytosol] + phosphate [cytosol]. Glycyl-L-glutamate transport via ABC system, encoded by Curtobacterium_flaccumfaciens_MEB126__.RAST.CDS.1271 or Curtobacterium_flaccumfaciens_MEB126__.RAST.CDS.1213 or Curtobacterium_flaccumfaciens_MEB126__.RAST.CDS.864 or Curtobacterium_flaccumfaciens_MEB126__.RAST.CDS.1772 or Curtobacterium_flaccumfaciens_MEB126__.RAST.CDS.1212 or Curtobacterium_flaccumfaciens_MEB126__.RAST.CDS.1273 or Curtobacterium_flaccumfaciens_MEB126__.RAST.CDS.3261 or Curtobacterium_flaccumfaciens_MEB126__.RAST.CDS.2412 or Curtobacterium_flaccumfaciens_MEB126__.RAST.CDS.1218 or Curtobacterium_flaccumfaciens_MEB126__.RAST.CDS.1275 or Curtobacterium_flaccumfaciens_MEB126__.RAST.CDS.532 or Curtobacterium_flaccumfaciens_MEB126__.RAST.CDS.1210 or Curtobacterium_flaccumfaciens_MEB126__.RAST.CDS.447 or Curtobacterium_flaccumfaciens_MEB126__.RAST.CDS.486 or Curtobacterium_flaccumfaciens_MEB126__.RAST.CDS.3045.
- Glycylleucine [extracellular space] + H+ [extracellular space] → Glycylleucine [cytosol] + H+ [cytosol]. Transport of Glycylleucine by the Apical Pept1 Amino Acid Transporters, encoded by Curtobacterium_flaccumfaciens_MEB126__.RAST.CDS.1213 or Curtobacterium_flaccumfaciens_MEB126__.RAST.CDS.1271 or Curtobacterium_flaccumfaciens_MEB126__.RAST.CDS.1772 or Curtobacterium_flaccumfaciens_MEB126__.RAST.CDS.864 or Curtobacterium_flaccumfaciens_MEB126__.RAST.CDS.1212 or Curtobacterium_flaccumfaciens_MEB126__.RAST.CDS.1273 or Curtobacterium_flaccumfaciens_MEB126__.RAST.CDS.3261 or Curtobacterium_flaccumfaciens_MEB126__.RAST.CDS.2412 or Curtobacterium_flaccumfaciens_MEB126__.RAST.CDS.1275 or Curtobacterium_flaccumfaciens_MEB126__.RAST.CDS.1218 or Curtobacterium_flaccumfaciens_MEB126__.RAST.CDS.447 or Curtobacterium_flaccumfaciens_MEB126__.RAST.CDS.3045 or Curtobacterium_flaccumfaciens_MEB126__.RAST.CDS.486 or Curtobacterium_flaccumfaciens_MEB126__.RAST.CDS.532 or Curtobacterium_flaccumfaciens_MEB126__.RAST.CDS.1210.
- Glycylleucine + H2O ⇌ Glycine + L-leucine in the cytosol. Hydrolysis of Glycylleucine (EC 3.4.11.2), encoded by Curtobacterium_flaccumfaciens_MEB126__.RAST.CDS.2779 or Curtobacterium_flaccumfaciens_MEB126__.RAST.CDS.1624 or Curtobacterium_flaccumfaciens_MEB126__.RAST.CDS.1467 or Curtobacterium_flaccumfaciens_MEB126__.RAST.CDS.1287 or Curtobacterium_flaccumfaciens_MEB126__.RAST.CDS.1637 or Curtobacterium_flaccumfaciens_MEB126__.RAST.CDS.494.
- Glycylproline + H2O ⇌ L-proline + Glycine in the cytosol. Hydrolysis of Prolylglycine (EC 3.4.13.18), encoded by Curtobacterium_flaccumfaciens_MEB126__.RAST.CDS.1467 or Curtobacterium_flaccumfaciens_MEB126__.RAST.CDS.1624 or Curtobacterium_flaccumfaciens_MEB126__.RAST.CDS.1287 or Curtobacterium_flaccumfaciens_MEB126__.RAST.CDS.2779 or Curtobacterium_flaccumfaciens_MEB126__.RAST.CDS.1637 or Curtobacterium_flaccumfaciens_MEB126__.RAST.CDS.494.
- L-proline [extracellular space] ⇌ L-proline [cytosol]. Transport of Proline via Pat4, encoded by Curtobacterium_flaccumfaciens_MEB126__.RAST.CDS.172 or Curtobacterium_flaccumfaciens_MEB126__.RAST.CDS.451.
- ATP [cytosol] + Glycyl-L-methionine [extracellular space] + H2O [cytosol] → ADP [cytosol] + Glycyl-L-methionine [cytosol] + H+ [cytosol] + phosphate [cytosol]. Glycyl-L-methionine transport via ABC system, encoded by Curtobacterium_flaccumfaciens_MEB126__.RAST.CDS.1271 or Curtobacterium_flaccumfaciens_MEB126__.RAST.CDS.1213 or Curtobacterium_flaccumfaciens_MEB126__.RAST.CDS.3261 or Curtobacterium_flaccumfaciens_MEB126__.RAST.CDS.1273 or Curtobacterium_flaccumfaciens_MEB126__.RAST.CDS.1212 or Curtobacterium_flaccumfaciens_MEB126__.RAST.CDS.1772 or Curtobacterium_flaccumfaciens_MEB126__.RAST.CDS.864 or Curtobacterium_flaccumfaciens_MEB126__.RAST.CDS.2412 or Curtobacterium_flaccumfaciens_MEB126__.RAST.CDS.1275 or Curtobacterium_flaccumfaciens_MEB126__.RAST.CDS.1218 or Curtobacterium_flaccumfaciens_MEB126__.RAST.CDS.532 or Curtobacterium_flaccumfaciens_MEB126__.RAST.CDS.1210 or Curtobacterium_flaccumfaciens_MEB126__.RAST.CDS.447 or Curtobacterium_flaccumfaciens_MEB126__.RAST.CDS.3045 or Curtobacterium_flaccumfaciens_MEB126__.RAST.CDS.486.
- ATP [cytosol] + Glycylphenylalanine [extracellular space] + H2O [cytosol] → ADP [cytosol] + Glycylphenylalanine [cytosol] + H+ [cytosol] + phosphate [cytosol]. Glycyl-L-phenylalanine transport via ABC system, encoded by Curtobacterium_flaccumfaciens_MEB126__.RAST.CDS.1213 or Curtobacterium_flaccumfaciens_MEB126__.RAST.CDS.1271 or Curtobacterium_flaccumfaciens_MEB126__.RAST.CDS.1772 or Curtobacterium_flaccumfaciens_MEB126__.RAST.CDS.864 or Curtobacterium_flaccumfaciens_MEB126__.RAST.CDS.1212 or Curtobacterium_flaccumfaciens_MEB126__.RAST.CDS.1273 or Curtobacterium_flaccumfaciens_MEB126__.RAST.CDS.3261 or Curtobacterium_flaccumfaciens_MEB126__.RAST.CDS.2412 or Curtobacterium_flaccumfaciens_MEB126__.RAST.CDS.1275 or Curtobacterium_flaccumfaciens_MEB126__.RAST.CDS.1218 or Curtobacterium_flaccumfaciens_MEB126__.RAST.CDS.532 or Curtobacterium_flaccumfaciens_MEB126__.RAST.CDS.1210 or Curtobacterium_flaccumfaciens_MEB126__.RAST.CDS.447 or Curtobacterium_flaccumfaciens_MEB126__.RAST.CDS.486 or Curtobacterium_flaccumfaciens_MEB126__.RAST.CDS.3045.
- ATP [cytosol] + Glycylproline [extracellular space] + H2O [cytosol] → ADP [cytosol] + Glycylproline [cytosol] + H+ [cytosol] + phosphate [cytosol]. Glycyl-L-proline transport via ABC system, encoded by Curtobacterium_flaccumfaciens_MEB126__.RAST.CDS.1271 or Curtobacterium_flaccumfaciens_MEB126__.RAST.CDS.1213 or Curtobacterium_flaccumfaciens_MEB126__.RAST.CDS.864 or Curtobacterium_flaccumfaciens_MEB126__.RAST.CDS.1772 or Curtobacterium_flaccumfaciens_MEB126__.RAST.CDS.1212 or Curtobacterium_flaccumfaciens_MEB126__.RAST.CDS.1273 or Curtobacterium_flaccumfaciens_MEB126__.RAST.CDS.3261 or Curtobacterium_flaccumfaciens_MEB126__.RAST.CDS.2412 or Curtobacterium_flaccumfaciens_MEB126__.RAST.CDS.1218 or Curtobacterium_flaccumfaciens_MEB126__.RAST.CDS.1275 or Curtobacterium_flaccumfaciens_MEB126__.RAST.CDS.447 or Curtobacterium_flaccumfaciens_MEB126__.RAST.CDS.3045 or Curtobacterium_flaccumfaciens_MEB126__.RAST.CDS.486 or Curtobacterium_flaccumfaciens_MEB126__.RAST.CDS.532 or Curtobacterium_flaccumfaciens_MEB126__.RAST.CDS.1210.
- H2O [extracellular space] ⇌ H2O [cytosol]. H2O Transport via Diffusion, no gene assigned.
- Hg2+ [cytosol] + ATP [cytosol] + H2O [cytosol] → ADP [cytosol] + H+ [cytosol] + Hg2+ [extracellular space] + phosphate [cytosol]. Mercury (Hg+2) ABC transporter, encoded by Curtobacterium_flaccumfaciens_MEB126__.RAST.CDS.876 or Curtobacterium_flaccumfaciens_MEB126__.RAST.CDS.1924 or Curtobacterium_flaccumfaciens_MEB126__.RAST.CDS.2227.
- Hypoxanthine [extracellular space] ⇌ Hypoxanthine [cytosol]. Hypoxanthine Transport, encoded by Curtobacterium_flaccumfaciens_MEB126__.RAST.CDS.2863.
- H+ [extracellular space] + myo-inositol [extracellular space] ⇌ H+ [cytosol] + myo-inositol [cytosol]. Transport of Inositol via Proton Symport (EC 2.6.1.42), encoded by Curtobacterium_flaccumfaciens_MEB126__.RAST.CDS.1920.
- H+ [extracellular space] + L-lactate [extracellular space] ⇌ H+ [cytosol] + L-lactate [cytosol]. L-Lactate Reversible Transport via Proton Symport, no gene assigned.
- H+ [extracellular space] + D-Mannose [extracellular space] ⇌ D-Mannose [cytosol] + H+ [cytosol]. D-mannose transport in via proton symport reversible, encoded by Curtobacterium_flaccumfaciens_MEB126__.RAST.CDS.1456.
- ATP [cytosol] + H2O [cytosol] + L-methionyl-L-alanine [extracellular space] → ADP [cytosol] + H+ [cytosol] + L-methionyl-L-alanine [cytosol] + phosphate [cytosol]. L-methionyl-L-alanine transport via ABC system, encoded by Curtobacterium_flaccumfaciens_MEB126__.RAST.CDS.1271 or Curtobacterium_flaccumfaciens_MEB126__.RAST.CDS.1213 or Curtobacterium_flaccumfaciens_MEB126__.RAST.CDS.1212 or Curtobacterium_flaccumfaciens_MEB126__.RAST.CDS.1772 or Curtobacterium_flaccumfaciens_MEB126__.RAST.CDS.864 or Curtobacterium_flaccumfaciens_MEB126__.RAST.CDS.3261 or Curtobacterium_flaccumfaciens_MEB126__.RAST.CDS.1273 or Curtobacterium_flaccumfaciens_MEB126__.RAST.CDS.2412 or Curtobacterium_flaccumfaciens_MEB126__.RAST.CDS.1275 or Curtobacterium_flaccumfaciens_MEB126__.RAST.CDS.1218 or Curtobacterium_flaccumfaciens_MEB126__.RAST.CDS.447 or Curtobacterium_flaccumfaciens_MEB126__.RAST.CDS.486 or Curtobacterium_flaccumfaciens_MEB126__.RAST.CDS.3045 or Curtobacterium_flaccumfaciens_MEB126__.RAST.CDS.532 or Curtobacterium_flaccumfaciens_MEB126__.RAST.CDS.1210.
- Sodium [cytosol] + H+ [extracellular space] ⇌ H+ [cytosol] + Sodium [extracellular space]. Sodium Proton Antiporter (H:Na Is 1:1), encoded by Curtobacterium_flaccumfaciens_MEB126__.RAST.CDS.1603 or Curtobacterium_flaccumfaciens_MEB126__.RAST.CDS.3317 or Curtobacterium_flaccumfaciens_MEB126__.RAST.CDS.1706 or Curtobacterium_flaccumfaciens_MEB126__.RAST.CDS.400 or ((Curtobacterium_flaccumfaciens_MEB126__.RAST.CDS.1706 or Curtobacterium_flaccumfaciens_MEB126__.RAST.CDS.400) and unknown gene).
- Ammonium [extracellular space] ⇌ Ammonium [cytosol]. Transport of Ammonium ion (EC 3.2.1.18), no gene assigned.
- Lead [cytosol] + ATP [cytosol] + H2O [cytosol] → ADP [cytosol] + H+ [cytosol] + Lead [extracellular space] + phosphate [cytosol]. Lead (Pb+2) ABC transporter, encoded by Curtobacterium_flaccumfaciens_MEB126__.RAST.CDS.876 or Curtobacterium_flaccumfaciens_MEB126__.RAST.CDS.1924 or Curtobacterium_flaccumfaciens_MEB126__.RAST.CDS.2227.
- H+ [extracellular space] + phosphate [extracellular space] ⇌ H+ [cytosol] + phosphate [cytosol]. Transport of Orthophosphate (EC 3.2.1.18), encoded by Curtobacterium_flaccumfaciens_MEB126__.RAST.CDS.3444 or Curtobacterium_flaccumfaciens_MEB126__.RAST.CDS.399.
- Sodium [extracellular space] + (R)-Pantothenate [extracellular space] → Sodium [cytosol] + (R)-Pantothenate [cytosol]. Pantothenate sodium symporter, no gene assigned.
- H+ [cytosol] + Diphosphate [cytosol] → H+ [extracellular space] + Diphosphate [extracellular space]. Diphosphate export via proton symport, encoded by Curtobacterium_flaccumfaciens_MEB126__.RAST.CDS.399 or Curtobacterium_flaccumfaciens_MEB126__.RAST.CDS.3444.
- H+ [extracellular space] + L-proline [extracellular space] → H+ [cytosol] + L-proline [cytosol]. L proline transport in via proton symport, encoded by Curtobacterium_flaccumfaciens_MEB126__.RAST.CDS.172 or Curtobacterium_flaccumfaciens_MEB126__.RAST.CDS.451.
- H+ [extracellular space] + Pyruvate [extracellular space] ⇌ H+ [cytosol] + Pyruvate [cytosol]. Transport of Pyruvate Reversible via Proton Symport, no gene assigned.
- ATP [cytosol] + H2O [cytosol] + D-ribose [cytosol] → ADP [cytosol] + H+ [cytosol] + phosphate [cytosol] + D-ribose [extracellular space]. D-ribose transport out via ABC system, encoded by unknown gene and (Curtobacterium_flaccumfaciens_MEB126__.RAST.CDS.738 or Curtobacterium_flaccumfaciens_MEB126__.RAST.CDS.739 or Curtobacterium_flaccumfaciens_MEB126__.RAST.CDS.2635) and Curtobacterium_flaccumfaciens_MEB126__.RAST.CDS.2634 and unknown gene.
- H+ [extracellular space] + D-glucitol [extracellular space] ⇌ H+ [cytosol] + D-glucitol [cytosol]. D sorbitol transport in via proton symport, no gene assigned.
- ATP [cytosol] + H2O [cytosol] + Stachyose [extracellular space] → ADP [cytosol] + H+ [cytosol] + phosphate [cytosol] + Stachyose [cytosol]. stachyose transport via ABC system (import), no gene assigned.
- H+ [extracellular space] + Succinate [extracellular space] ⇌ H+ [cytosol] + Succinate [cytosol]. succinate transport via proton symport, no gene assigned.
- H+ [cytosol] + Thiamin [extracellular space] ⇌ Thiamin [cytosol] + H+ [extracellular space]. Thiamine Transport in via Proton Antiport, encoded by Curtobacterium_flaccumfaciens_MEB126__.RAST.CDS.3566 or Curtobacterium_flaccumfaciens_MEB126__.RAST.CDS.2148.
- H+ [extracellular space] + uracil [extracellular space] ⇌ H+ [cytosol] + uracil [cytosol]. uracil transport in via proton symport reversible, encoded by Curtobacterium_flaccumfaciens_MEB126__.RAST.CDS.3566 or Curtobacterium_flaccumfaciens_MEB126__.RAST.CDS.2148 or Curtobacterium_flaccumfaciens_MEB126__.RAST.CDS.3555.
- Chloride [extracellular space] ⇌ Chloride [cytosol]. Major Facilitator(MFS) TCDB:2.A.1.14.6, encoded by Curtobacterium_flaccumfaciens_MEB126__.RAST.CDS.160.
- potassium [extracellular space] + Cadmium [cytosol] + H+ [extracellular space] ⇌ potassium [cytosol] + Cadmium [extracellular space] + H+ [cytosol]. cadmium transport out via antiport, reversible, encoded by Curtobacterium_flaccumfaciens_MEB126__.RAST.CDS.279.
- potassium [extracellular space] ⇌ potassium [cytosol]. potassium transport via uniport reversible (facilitated diffusion), no gene assigned.
- H+ [extracellular space] + potassium [cytosol] → H+ [cytosol] + potassium [extracellular space]. potassium proton antiporter irreversible, encoded by Curtobacterium_flaccumfaciens_MEB126__.RAST.CDS.49 or Curtobacterium_flaccumfaciens_MEB126__.RAST.CDS.50.
- ATP [cytosol] + H2O [cytosol] + potassium [extracellular space] → ADP [cytosol] + H+ [extracellular space] + potassium [cytosol] + phosphate [cytosol]. H+/K+ Gastric/Non-Gastric P-ATPase And ABC ATPase (EC 3.6.3.10, 3.6.3.12), encoded by Curtobacterium_flaccumfaciens_MEB126__.RAST.CDS.2882 or Curtobacterium_flaccumfaciens_MEB126__.RAST.CDS.2883 or Curtobacterium_flaccumfaciens_MEB126__.RAST.CDS.2881.